AGORA2 Klebsiella sp M5al: Propanoate metabolism
Organism: Klebsiella sp M5al
7 reactions and 15 genes.
Reactions are grouped by the subsystem they have in other AGORA2 strains.

reaction | equation | compartment | EC | gene rule | PMID
12PPDSDH: S Propane 1 2 diol dehydratase | (S)-propane-1,2-diol => H2O + Propanal | cytoplasm | 4.2.1.28 | Klebsiella_sp_M5al__.RAST.CDS.4623 or Klebsiella_sp_M5al__.RAST.CDS.4625 or Klebsiella_sp_M5al__.RAST.CDS.4624 | -
AACOAT: Acetoacetyl Coenzyme A:Acetate Coa-Transferase | Acetoacetate + ATP + CoA => Acetoacetyl-CoA + AMP + Diphosphate | cytoplasm | 6.2.1.16 | (Klebsiella_sp_M5al__.RAST.CDS.4744 or Klebsiella_sp_M5al__.RAST.CDS.3565) and unknown gene | -
MMM2r: Methylmalonyl-CoA mutase | Succinyl-CoA <=> (R)-methylmalonyl-CoA(5-) | cytoplasm | 5.4.99.2 | Klebsiella_sp_M5al__.RAST.CDS.4795 | -
OBTFL: 2-Oxobutanoate formate lyase | 2-Oxobutanoate + CoA => Formate + Propanoyl-CoA | cytoplasm | 2.3.1.54 | Klebsiella_sp_M5al__.RAST.CDS.683 or Klebsiella_sp_M5al__.RAST.CDS.4281 or Klebsiella_sp_M5al__.RAST.CDS.1771 or Klebsiella_sp_M5al__.RAST.CDS.1901 or Klebsiella_sp_M5al__.RAST.CDS.2090 | -
PTA2: Phosphate acetyltransferase | phosphate + Propanoyl-CoA => CoA + Propanoyl phosphate | cytoplasm | 2.3.1.8 | Klebsiella_sp_M5al__.RAST.CDS.4065 | -
PPAKr: Propionate kinase | ADP + Propanoyl phosphate <=> ATP + Propionate | cytoplasm | 2.7.2.1 | Klebsiella_sp_M5al__.RAST.CDS.4064 or Klebsiella_sp_M5al__.RAST.CDS.4640 | -
ACCOAL: Acetate Coenzyme A Ligase (ADP-Forming) | ATP + CoA + Propionate => ADP + phosphate + Propanoyl-CoA | cytoplasm | 6.2.1.13 | unknown gene and Klebsiella_sp_M5al__.RAST.CDS.389 | -

Genes: Klebsiella_sp_M5al__.RAST.CDS.4623, Klebsiella_sp_M5al__.RAST.CDS.4625, Klebsiella_sp_M5al__.RAST.CDS.4624, Klebsiella_sp_M5al__.RAST.CDS.4744, Klebsiella_sp_M5al__.RAST.CDS.3565, Klebsiella_sp_M5al__.RAST.CDS.389, Klebsiella_sp_M5al__.RAST.CDS.4795, Klebsiella_sp_M5al__.RAST.CDS.683, Klebsiella_sp_M5al__.RAST.CDS.4281, Klebsiella_sp_M5al__.RAST.CDS.1771, Klebsiella_sp_M5al__.RAST.CDS.1901, Klebsiella_sp_M5al__.RAST.CDS.2090, Klebsiella_sp_M5al__.RAST.CDS.4064, Klebsiella_sp_M5al__.RAST.CDS.4640, Klebsiella_sp_M5al__.RAST.CDS.4065